One subsystem of AGORA2 Escherichia coli H591, a genome-scale metabolic model of Escherichia coli H591, version 2.01: 13 reactions and 22 genes.

reaction | equation | compartment | EC | gene rule | PMID
D-Glutamate hydro-lyase (cyclizing) | D-Glutamate <-> 5-Oxo-D-proline + H2O | cytosol | - | ECPG_RS10275 | -
glutamate racemase | D-Glutamate <-> L-glutamate | cytosol | 5.1.1.3 | 656408.3.4460.peg | -
4-aminobutyrate transaminase | 4-Aminobutanoate + 2-Oxoglutarate <-> L-glutamate + Succinic semialdehyde | cytosol | 2.6.1.19 | ECPG_RS10065 or ECPG_RS16920 | -
L-Alanine Transaminase | 2-Oxoglutarate + L-alanine <-> L-glutamate + Pyruvate | cytosol | 2.6.1.2 | 656408.3.2535.peg | -
ATP:L-glutamate 1-phosphotransferase | ATP + L-glutamate + H+ <-> ADP + L-Glutamyl 1-phosphate | cytosol | - | ECPG_RS08775 or WP_000111269.1 | -
Glutamine Synthetase | ATP + L-glutamate + Ammonium -> ADP + L-glutamine + H+ + phosphate | cytosol | 6.3.1.2 | 656408.3.4339_18.peg | -
glutaminase | L-glutamine + H2O -> L-glutamate + Ammonium | cytosol | 1.4.1.13, 1.4.7.1, 3.5.1.2, 3.5.1.38, 4.3.3.6, 6.3.4.2, 6.3.5.2, 6.3.5.4, 6.3.5.5 | 656408.3.1688.peg or 656408.3.431.peg | -
Glutamate Decarboxylase | L-glutamate + H+ -> 4-Aminobutanoate + CO2 | cytosol | 4.1.1.15 | WP_001295380.1 or WP_000978647.1 | -
glutamate dehydrogenase (NADP) | L-glutamate + H2O + NADP+ <-> 2-Oxoglutarate + H+ + NADPH + Ammonium | cytosol | 1.4.1.4 | 656408.3.1925_8.peg | -
L-Glutamate:NADP+ oxidoreductase (transaminating) | 2 L-glutamate + NADP+ <-> 2-Oxoglutarate + L-glutamine + H+ + NADPH | cytosol | 1.4.1.13 | (ECPG_RS10220 or ECPG_RS07015) and ECPG_RS07020 | -
glutamate synthase (NADH2) | 2-Oxoglutarate + L-glutamine + H+ + NADH -> 2 L-glutamate + NAD+ | cytosol | 1.4.1.13 | 656408.3.2748_2.peg or 656408.3.3184_2.peg or 656408.3.3185_2.peg or 656408.3.3638_1.peg or 656408.3.3639_2.peg | -
1-pyrroline-5-carboxylate dehydrogenase | 1-Pyrroline-5-carboxylate + 2 H2O + NAD+ -> L-glutamate + H+ + NADH | cytosol | 1.5.1.12 | ECPG_RS18185 | -
1-pyrroline-5-carboxylate dehydrogenase | L-Glutamate 5-semialdehyde + H2O + NAD+ -> L-glutamate + 2 H+ + NADH | cytosol | 1.5.1.12 | ECPG_RS18185 | -

Subsystem: Glutamate metabolism